A KEGG organism pathway
Organism: Capnocytophaga sp. H2931 (Prokaryotes > Bacteria > Bacteroidota > Capnocytophaga)
The steps and any description are KEGG's general ones. This genome's genes are matched to them by orthology.

Reactions:
* L-Aspartate => L-Asparagine. ATP + L-Aspartate + Ammonia <=> AMP + Diphosphate + L-Asparagine (R00483, EC 6.3.1.1). Catalysed by aspartate--ammonia ligase: CGC52_09625.
* L-Asparagine => L-Aspartate. L-Asparagine + H2O <=> L-Aspartate + Ammonia (R00485, EC 3.5.1.1). Catalysed by L-asparaginase: CGC52_10045, CGC52_10955.
* 3-Cyano-L-alanine => gamma-Glutamyl-beta-cyanoalanine. 3-Cyano-L-alanine + L-Glutamate <=> gamma-Glutamyl-beta-cyanoalanine + H2O (R03970, EC 2.3.2.2). Catalysed by gamma-glutamyltranspeptidase / glutathione hydrolase: ggt (CGC52_02205).
* 3-Aminopropiononitrile => gamma-Glutamyl-beta-aminopropiononitrile. 3-Aminopropiononitrile + L-Glutamate <=> gamma-Glutamyl-beta-aminopropiononitrile + H2O (R03971, EC 2.3.2.2). Catalysed by gamma-glutamyltranspeptidase / glutathione hydrolase: ggt.
* Glycine <=> L-Serine. 5,10-Methylenetetrahydrofolate + Glycine + H2O <=> Tetrahydrofolate + L-Serine (R00945, EC 2.1.2.1). Catalysed by glycine hydroxymethyltransferase: glyA (CGC52_00540).

Name of this pathway: Cyanoamino acid metabolism - Capnocytophaga sp. H2931
KEGG pathway capq00460
Class: Metabolism > Metabolism of other amino acids
